One subsystem of KBase model GCF_000006985.1, a genome-scale metabolic model of Chlorobaculum tepidum TLS: 10 reactions and 8 genes.
The model file names no subsystems; reactions are grouped by the subsystem or pathway that their identifiers have in BiGG, VMH, KEGG or MetaCyc, so a group may be only a fragment of its pathway.

reaction | equation | compartment | EC | gene rule | PMID
N-Ribosylnicotinamide:orthophosphate ribosyltransferase | Phosphate + N-Ribosylnicotinamide <-> H+ + Nicotinamide + Ribose 1-phosphate | cytosol | 2.4.2.1 | CT1815 | -
Nicotinate D-ribonucleoside:orthophosphate ribosyltransferase | Phosphate + Nicotinate D-ribonucleoside <-> H+ + Niacin + Ribose 1-phosphate | cytosol | 2.4.2.1 | CT1815 | -
ATP:NAD+ 2'-phosphotransferase | ATP + NAD <-> NADP + ADP + H+ | cytosol | 2.7.1.23 | CT0085 | -
L-aspartate:oxygen oxidoreductase | O2 + L-Aspartate -> H2O2 + H+ + Iminoaspartate | cytosol | 1.4.3.16 | CT0561 | -
glycerone phosphate:iminosuccinate alkyltransferase (cyclizing) | Glycerone-phosphate + Iminoaspartate -> 2 H2O + Phosphate + Quinolinate | cytosol | 2.5.1.72 | CT0570 | -
Nicotinate-nucleotide:pyrophosphate phosphoribosyltransferase (carboxylating) | H+ + PRPP + Quinolinate -> CO2 + PPi + Nicotinate ribonucleotide | cytosol | 2.4.2.19 | CT1936 | -
ATP:nicotinamide-nucleotide adenylyltransferase | ATP + Nicotinate ribonucleotide <-> PPi + Deamido-NAD | cytosol | 2.7.7.1, 2.7.7.18 | CT0016 | -
Deamido-NAD+:L-glutamine amido-ligase (AMP-forming) | H2O + ATP + L-Glutamine + Deamido-NAD -> NAD + PPi + AMP + L-Glutamate + 2 H+ | cytosol | 6.3.5.1 | CT1494 | -
deamido-NAD+:ammonia ligase (AMP-forming) | ATP + NH3 + Deamido-NAD -> NAD + PPi + AMP + 2 H+ | cytosol | 6.3.1.5, 6.3.5.1 | CT0560 | -
ATP:beta-D-ribosylnicotinate 5-phosphotransferase | ATP + Nicotinate D-ribonucleoside -> ADP + H+ + Nicotinate ribonucleotide | cytosol | 2.7.1.173, 2.7.1.22 | - | -

Subsystem: Nicotinate and nicotinamide metabolism